1307.4627 (emmamglass/Bacterial_Pathogens_GENRE_Database): Chloroalkane and chloroalkene degradation
Organism: Streptococcus suis
4 reactions and 7 genes.
The model file names no subsystems; reactions are grouped by the subsystem or pathway that their identifiers have in BiGG, VMH, KEGG or MetaCyc, so a group may be only a fragment of its pathway.
Identifiers like dia:Dtpsy_1592 are KEGG genes, often of other species, which seem to stand in for this genome's matching genes.

- cis-1,3-Dichloropropene + H2O <-> cis-3-Chloro-2-propene-1-ol + H+ + Cl- in the cytosol. cis-1,3-Dichloropropene chlorohydrolase (EC 3.8.1.5), encoded by dia:Dtpsy_1592.
- Dutch liquid + H2O <-> 2-Chloroethanol + H+ + Cl- in the cytosol. 1,2-Dichloroethane halidohydrolase (EC 3.8.1.5), encoded by dia:Dtpsy_1592.
- trans-1,3-Dichloropropene + H2O <-> trans-3-Chloro-2-propene-1-ol + H+ + Cl- in the cytosol. trans-1,3-Dichloropropene chlorohydrolase (EC 3.8.1.5), encoded by dia:Dtpsy_1592.
- NAD + cis-3-Chloro-2-propene-1-ol <-> cis-3-Chloroallyl aldehyde + NADH + H+ in the cytosol. cis-3-Chloro-2-propene-1-ol:NAD+ oxidoreductase (EC 1.1.1.1), encoded by sst:SSUST3_0283 or ssi:SSU1217 or lpl:lp_0082 or ssq:SSUD9_0306 or snv:SPNINV200_19680 or ssq:SSUD9_1180.